One subsystem of Gut microbiome atlas model msp_1628, a genome-scale metabolic model of Lachnoclostridium sp. An118 (metagenomic species pangenome msp_1628): 7 reactions.
The model file names no subsystems; reactions are grouped by the subsystem or pathway that their identifiers have in BiGG, VMH, KEGG or MetaCyc, so a group may be only a fragment of its pathway.

1. ATP:D-ribose 5-phosphotransferase, EC 2.7.1.15
   ATP + D-Ribose -> ADP + ribose-5-phosphate  (cytosol)

2. ATP:D-ribose-5-phosphate pyrophosphotransferase, EC 2.7.6.1
   ATP + ribose-5-phosphate -> AMP + PRPP  (cytosol)

3. D-Ribose 1,5-phosphomutase, EC 5.4.2.2, 5.4.2.7
   Ribose 1-phosphate <-> ribose-5-phosphate  (cytosol)

4. 2-Deoxy-D-ribose 1-phosphate 1,5-phosphomutase, EC 5.4.2.7
   deoxyribose-1-phosphate <-> deoxyribose-5-phosphate  (cytosol)

5. 2-Deoxy-D-ribose-5-phosphate acetaldehyde-lyase, EC 4.1.2.4
   deoxyribose-5-phosphate <-> Acetaldehyde + Glyceraldehyde3-phosphate  (cytosol)

6. Sedoheptulose-7-phosphate:D-glyceraldehyde-3-phosphate, EC 2.2.1.1
   Glyceraldehyde3-phosphate + Sedoheptulose7-phosphate -> ribose-5-phosphate + D-Xylulose5-phosphate  (cytosol)

7. Sedoheptulose-7-phosphate:D-glyceraldehyde-3-phosphate, EC 2.2.1.2
   Glyceraldehyde3-phosphate + Sedoheptulose7-phosphate <-> D-fructose-6-phosphate + D-Erythrose4-phosphate  (cytosol)

Subsystem: Pentose phosphate pathway